One subsystem of complete metabolite info (LewisLabUCSD/celegans_reconciliation), a genome-scale metabolic model of an organism or community that the file does not name: 4 reactions and 4 genes.

1. Palmitoyl-CoA hydrolase, EC 3.1.2.2
   h_i [cytosol] + Phenylpyruvate [nucleus] ⇌ Guanine [mitochondrion] + CO2 [nucleus] + Bicarbonate [nucleus]
   Genes: (W03D8.8) or (K05B2.4) or (T05E7.1)
   Note: proteins: W03D8.8, K05B2.4, T05E7.1

2. THIOESTER_RXN_c, EC 3.1.2.2
   h_i [cytosol] + Formaldehyde [mitochondrion] → CO2 [nucleus] + fataccoa [mitochondrion]
   Genes: (W03D8.8) or (K05B2.4) or (T05E7.1)
   Note: proteins: W03D8.8, K05B2.4, T05E7.1

3. 2,3,4-saturated fatty acyl-CoA synthetase, EC 6.2.1.3
   L-Allo-threonine [cytosol] + CO2 [nucleus] + fataccoa [mitochondrion] → polypeptide [cytosol] + S-Adenosylmethioninamine [nucleus] + Formaldehyde [mitochondrion]
   Genes: acs-20
   Note: proteins: F28D1.9

4. 2,3,4-saturated fatty acyl-CoA synthetase, EC 6.2.1.3
   ATP C10H12N5O13P3 [extracellular space] + CoA [extracellular space] + fataccoa [mitochondrion] → Propionate (n-C3:0) [cytosol] + AMP C10H12N5O7P [extracellular space] + fataccoa [cytosol]
   Genes: acs-20
   Note: proteins: F28D1.9

Subsystem: acyl-CoA hydrolysis